One subsystem of AGORA2 Enterococcus faecalis B1734, a genome-scale metabolic model of Enterococcus faecalis B1734, version 2.01: 155 reactions and 21 genes.

1. 14-methyl-hexa-decanoyl-ACP[acyl-carrier-protein] transferase, EC 2.3.1.180
   14-methyl-hexa-decanoyl-ACP + Coenzyme A ⇌ acyl carrier protein + fa12coa,Anteiso-C17:0 CoA Anteisoheptadecanoyl-CoA  (cytosol)
   Genes: S9K_RS17565

2. 2-methylbutanoyl-CoA[acyl-carrier-protein] transferase, EC 2.3.1.180
   2-methylbutanoyl-CoA(4-) + acyl carrier protein ⇌ 2-methylbutanoyl-ACP,2-methylbutyryl-ACP + Coenzyme A  (cytosol)
   Genes: S9K_RS17565

3. 12-methyl-tetra-decanoyl-ACP[acyl-carrier-protein] transferase, EC 2.3.1.180
   12-methyl-tetra-decanoyl-ACP + Coenzyme A ⇌ acyl carrier protein + fa4coa,Anteiso-C15:0 CoA Anteisopentadecanoyl-CoA  (cytosol)
   Genes: S9K_RS17565

4. 2-methylpropionyl-CoA[acyl-carrier-protein] transferase, EC 2.3.1.180
   acyl carrier protein + isobutyryl-CoA(4-) ⇌ 2-methylpropionyl-ACP,isobutyryl-ACP + Coenzyme A  (cytosol)
   Genes: S9K_RS17565

5. 14-methyl-pentadecanoyl-ACP[acyl-carrier-protein] transferase, EC 2.3.1.180
   14-methyl-pentadecanoyl-ACP + Coenzyme A ⇌ acyl carrier protein + fa6coa,Iso-C16:0 CoA Isohexadecanoyl-CoA  (cytosol)
   Genes: S9K_RS17565

6. 15-methyl-hexa-decanoyl-ACP[acyl-carrier-protein] transferase, EC 2.3.1.180
   15-methyl-hexa-decanoyl-ACP + Coenzyme A ⇌ acyl carrier protein + fa11coa, Iso-C17:0 CoA Isoheptadecanoyl-CoA  (cytosol)
   Genes: S9K_RS17565

7. 13-methyl-tetra-decanoyl-ACP[acyl-carrier-protein] transferase, EC 2.3.1.180
   13-methyl-tetra-decanoyl-ACP + Coenzyme A ⇌ acyl carrier protein + fa3coa,Iso-C15:0 CoA Isopentadecanoyl-CoA  (cytosol)
   Genes: S9K_RS17565

8. 12-methyl-tridecanoyl-ACP[acyl-carrier-protein] transferase, EC 2.3.1.180
   12-methyl-tridecanoyl-ACP + Coenzyme A ⇌ acyl carrier protein + fa1coa,Iso-C14:0 CoA Isotetradecanoyl-CoA  (cytosol)
   Genes: S9K_RS17565

9. 3-methylbutanoyl-CoA[acyl-carrier-protein] transferase, EC 2.3.1.180
   acyl carrier protein + Isovaleryl-CoA ⇌ 3-methylbutanoyl-ACP,isovaleryl-ACP + Coenzyme A  (cytosol)
   Genes: S9K_RS17565

10. hexadecanoyl-ACP[acyl-carrier-protein] transferase, EC 2.3.1.180
   Coenzyme A + Palmitoyl-ACP (n-C16:0ACP) ⇌ acyl carrier protein + Palmitoyl-CoA (n-C16:0CoA)  (cytosol)
   Genes: S9K_RS17565

11. stearyl-ACP[acyl-carrier-protein] transferase, EC 2.3.1.180
   Coenzyme A + Octadecanoyl-ACP (n-C18:0ACP) ⇌ acyl carrier protein + Stearoyl-CoA (n-C18:0CoA)  (cytosol)
   Genes: S9K_RS17565

12. tetradecanoyl-ACP[acyl-carrier-protein] transferase, EC 2.3.1.180
   Coenzyme A + Myristoyl-ACP (n-C14:0ACP) ⇌ acyl carrier protein + Tetradecanoyl-CoA (n-C14:0CoA)  (cytosol)
   Genes: S9K_RS17565

13. myristoyl-1-acylglycerol-3-phosphate O-acyltransferase, EC 2.3.1.51
   1-tetradecanoyl-sn-glycerol 3-phosphate + Tetradecanoyl-CoA (n-C14:0CoA) → Coenzyme A + 1,2-ditetradecanoyl-sn-glycerol 3-phosphate  (cytosol)
   Genes: S9K_RS16665

14. CDP-diacylglycerol synthetase (n-C14:0), EC 2.7.7.41
   CTP + proton + 1,2-ditetradecanoyl-sn-glycerol 3-phosphate → CDP-1,2-ditetradecanoylglycerol + Diphosphate  (cytosol)
   Genes: S9K_RS15910

15. Phosphatidylglycerol synthase (n-C14:0), EC 2.7.8.5
   CDP-1,2-ditetradecanoylglycerol + Glycerol 3-phosphate → CMP + proton + Phosphatidylglycerophosphate (ditetradecanoyl, n-C14:0)  (cytosol)
   Genes: S9K_RS19160

16. stearoyl-1-acylglycerol-3-phosphate O-acyltransferase, EC 2.3.1.51
   1-octadecanoyl-sn-glycerol 3-phosphate + Stearoyl-CoA (n-C18:0CoA) → Coenzyme A + 1,2-dioctadecanoyl-sn-glycerol 3-phosphate  (cytosol)
   Genes: S9K_RS16665

17. CDP-diacylglycerol synthetase (n-C18:0), EC 2.7.7.41
   CTP + proton + 1,2-dioctadecanoyl-sn-glycerol 3-phosphate → CDP-1,2-dioctadecanoylglycerol + Diphosphate  (cytosol)
   Genes: S9K_RS15910

18. Phosphatidylglycerol synthase (n-C18:0), EC 2.7.8.5
   CDP-1,2-dioctadecanoylglycerol + Glycerol 3-phosphate → CMP + proton + Phosphatidylglycerophosphate (dioctadecanoyl, n-C18:0)  (cytosol)
   Genes: S9K_RS19160

19. phosphatidylglycerol phosphate phosphatase (n-C18:0), EC 3.1.3.27
   Water + Phosphatidylglycerophosphate (dioctadecanoyl, n-C18:0) → Phosphatidylglycerol (dioctadecanoyl, n-C18:0) + hydrogenphosphate  (cytosol)

20. stearoyl-cardiolipin synthase, EC 2.7.8.-
   2 Phosphatidylglycerol (dioctadecanoyl, n-C18:0) ⇌ cardiolipin (tetraoctadecanoyl, n-C18:0) + Glycerol  (cytosol)
   Genes: S9K_RS07170 or S9K_RS11935

21. myristoyl-cardiolipin synthase, EC 2.7.8.-
   2 Phosphatidylglycerol (ditetradecanoyl, n-C14:0) ⇌ cardiolipin (tetratetradecanoyl, n-C14:0) + Glycerol  (cytosol)
   Genes: S9K_RS07170 or S9K_RS11935

22. palmitoyl-cardiolipin synthase, EC 2.7.8.-
   2 Phosphatidylglycerol (dihexadecanoyl, n-C16:0) ⇌ cardiolipin (tetrahexadecanoyl, n-C16:0) + Glycerol  (cytosol)
   Genes: S9K_RS07170 or S9K_RS11935

23. anteisopentadecanoyl-cardiolipin synthase, EC 2.7.8.-
   2 Phosphatidylglycerol (12-methyl-tetradecanoyl, anteiso-C15) ⇌ cardiolipin (12-methyl-tetradecanoyl, anteiso-C15) + Glycerol  (cytosol)
   Genes: S9K_RS11935 or S9K_RS07170

24. anteisoheptadecanoyl-cardiolipin synthase, EC 2.7.8.-
   2 Phosphatidylglycerol (14-methyl-hexadecanoyl, anteiso-C17) ⇌ cardiolipin (14-methyl-hexadecanoyl, anteiso-C17) + Glycerol  (cytosol)
   Genes: S9K_RS07170 or S9K_RS11935

25. isotetradecanoyl-cardiolipin synthase, EC 2.7.8.-
   2 Phosphatidylglycerol (12-methyltridecanoyl, iso-C14) ⇌ cardiolipin (12-methyl-tridecanoyl, iso-C14) + Glycerol  (cytosol)
   Genes: S9K_RS07170 or S9K_RS11935

26. isopentadecanoyl-cardiolipin synthase, EC 2.7.8.-
   2 Phosphatidylglycerol (13-methyltetradecanoyl, iso-C15) ⇌ cardiolipin (13-methyl-tetradecanoyl, iso-C15) + Glycerol  (cytosol)
   Genes: S9K_RS07170 or S9K_RS11935

27. isohexadecanoyl-cardiolipin synthase, EC 2.7.8.-
   2 Phosphatidylglycerol (14-methylpentadecanoyl, iso-C16) ⇌ cardiolipin (14-methyl-pentadecanoyl, iso-C16) + Glycerol  (cytosol)
   Genes: S9K_RS07170 or S9K_RS11935

28. isoheptadecanoyl-cardiolipin synthase, EC 2.7.8.-
   2 Phosphatidylglycerol (15-methyl-hexadecanoyl, iso-C17) ⇌ cardiolipin (15-methyl-hexadecanoyl, iso-C17) + Glycerol  (cytosol)
   Genes: S9K_RS07170 or S9K_RS11935

29. Glycerol dehydrogenase, EC 1.1.1.6
   Glycerol + Nicotinamide adenine dinucleotide → glycerone + proton + Nicotinamide adenine dinucleotide - reduced  (cytosol)
   Genes: S9K_RS08405 or S9K_RS10740 or S9K_RS19135

30. Glycerol Kinase, EC 2.7.1.30
   ATP + Glycerol → ADP + Glycerol 3-phosphate + proton  (cytosol)
   Genes: S9K_RS13440

31. glycerol-3-phosphate acyltransferase (C12:0), EC 2.3.1.15
   Dodecanoyl-ACP (n-C12:0ACP) + Glycerol 3-phosphate → 1-acyl-sn-glycerol 3-phosphate(2-) + acyl carrier protein  (cytosol)
   Genes: S9K_RS19000 and S9K_RS12090

32. 1-tetradecanoyl-sn-glycerol 3-phosphate O-acyltransferase (n-C12:0), EC 2.3.1.51
   1-acyl-sn-glycerol 3-phosphate(2-) + Dodecanoyl-ACP (n-C12:0ACP) → acyl carrier protein + 1,2-didodecanoyl-sn-glycerol 3-phosphate  (cytosol)
   Genes: S9K_RS16665

33. CDP-diacylglycerol synthetase (n-C12:0), EC 2.7.7.41
   CTP + proton + 1,2-didodecanoyl-sn-glycerol 3-phosphate → CDP-1,2-didodecanoylglycerol + Diphosphate  (cytosol)
   Genes: S9K_RS15910

34. Phosphatidylglycerol synthase (n-C12:0), EC 2.7.8.5
   CDP-1,2-didodecanoylglycerol + Glycerol 3-phosphate → CMP + proton + Phosphatidylglycerophosphate (didodecanoyl, n-C12:0)  (cytosol)
   Genes: S9K_RS19160

35. Lysophospholipase L1 (2-acylglycerophosphotidate, n-C12:0), EC 3.1.1.5
   1-acyl-sn-glycerol 3-phosphate(2-) + Water → laurate + Glycerol 3-phosphate + proton  (cytosol)
   Genes: S9K_RS04780

36. glycerol-3-phosphate acyltransferase (C14:0), EC 2.3.1.15
   Glycerol 3-phosphate + Myristoyl-ACP (n-C14:0ACP) → 1-tetradecanoyl-sn-glycerol 3-phosphate + acyl carrier protein  (cytosol)
   Genes: S9K_RS19000 and S9K_RS12090

37. 1-tetradecanoyl-sn-glycerol 3-phosphate O-acyltransferase (n-C14:0), EC 2.3.1.51
   1-tetradecanoyl-sn-glycerol 3-phosphate + Myristoyl-ACP (n-C14:0ACP) → acyl carrier protein + 1,2-ditetradecanoyl-sn-glycerol 3-phosphate  (cytosol)
   Genes: S9K_RS16665

38. Lysophospholipase L1 (2-acylglycerophosphotidate, n-C14:0), EC 3.1.1.5
   1-tetradecanoyl-sn-glycerol 3-phosphate + Water → Glycerol 3-phosphate + proton + tetradecanoate (n-C14:0)  (cytosol)
   Genes: S9K_RS04780

39. glycerol-3-phosphate acyltransferase (C14:1), EC 2.3.1.15
   Glycerol 3-phosphate + cis-tetradec-7-enoyl-[acyl-carrier protein] (n-C14:1) → 1-tetradec-7-enoyl-sn-glycerol 3-phosphate + acyl carrier protein  (cytosol)
   Genes: S9K_RS12090 and S9K_RS19000

40. 1-tetradec-7-enoyl-sn-glycerol 3-phosphate O-acyltransferase (n-C14:1), EC 2.3.1.51
   1-tetradec-7-enoyl-sn-glycerol 3-phosphate + cis-tetradec-7-enoyl-[acyl-carrier protein] (n-C14:1) → acyl carrier protein + 1,2-ditetradec-7-enoyl-sn-glycerol 3-phosphate  (cytosol)
   Genes: S9K_RS16665

41. CDP-diacylglycerol synthetase (n-C14:1), EC 2.7.7.41
   CTP + proton + 1,2-ditetradec-7-enoyl-sn-glycerol 3-phosphate → CDP-1,2-ditetradec-7-enoylglycerol + Diphosphate  (cytosol)
   Genes: S9K_RS15910

42. Phosphatidylglycerol synthase (n-C14:1), EC 2.7.8.5
   CDP-1,2-ditetradec-7-enoylglycerol + Glycerol 3-phosphate → CMP + proton + Phosphatidylglycerophosphate (ditetradec-7-enoyl, n-C14:1)  (cytosol)
   Genes: S9K_RS19160

43. Lysophospholipase L1 (2-acylglycerophosphotidate, n-C14:1), EC 3.1.1.5
   1-tetradec-7-enoyl-sn-glycerol 3-phosphate + Water → Glycerol 3-phosphate + proton + tetradecenoate (n-C14:1)  (cytosol)
   Genes: S9K_RS04780

44. glycerol-3-phosphate acyltransferase (C16:0), EC 2.3.1.15
   Glycerol 3-phosphate + Palmitoyl-ACP (n-C16:0ACP) → 1-hexadecanoyl-sn-glycerol 3-phosphate + acyl carrier protein  (cytosol)
   Genes: S9K_RS19000 and S9K_RS12090

45. palmitoyl-1-acylglycerol-3-phosphate O-acyltransferase, EC 2.3.1.51
   1-hexadecanoyl-sn-glycerol 3-phosphate + Palmitoyl-CoA (n-C16:0CoA) → Coenzyme A + 1,2-dihexadecanoyl-sn-glycerol 3-phosphate  (cytosol)
   Genes: S9K_RS16665

46. CDP-diacylglycerol synthetase (n-C16:0), EC 2.7.7.41
   CTP + proton + 1,2-dihexadecanoyl-sn-glycerol 3-phosphate → CDP-1,2-dihexadecanoylglycerol + Diphosphate  (cytosol)
   Genes: S9K_RS15910

47. Phosphatidylglycerol synthase (n-C16:0), EC 2.7.8.5
   CDP-1,2-dihexadecanoylglycerol + Glycerol 3-phosphate → CMP + proton + Phosphatidylglycerophosphate (dihexadecanoyl, n-C16:0)  (cytosol)
   Genes: S9K_RS19160

48. 1-hexadecanoyl-sn-glycerol 3-phosphate O-acyltransferase (n-C16:0), EC 2.3.1.51
   1-hexadecanoyl-sn-glycerol 3-phosphate + Palmitoyl-ACP (n-C16:0ACP) → acyl carrier protein + 1,2-dihexadecanoyl-sn-glycerol 3-phosphate  (cytosol)
   Genes: S9K_RS16665

49. Lysophospholipase L1 (2-acylglycerophosphotidate, n-C16:0), EC 3.1.1.5
   1-hexadecanoyl-sn-glycerol 3-phosphate + Water → Glycerol 3-phosphate + proton + Hexadecanoate (n-C16:0)  (cytosol)
   Genes: S9K_RS04780

50. glycerol-3-phosphate acyltransferase (C16:1), EC 2.3.1.15
   Glycerol 3-phosphate + cis-hexadec-9-enoyl-[acyl-carrier protein] (n-C16:1) → 1-hexadec-9-enoyl-sn-glycerol 3-phosphate + acyl carrier protein  (cytosol)
   Genes: S9K_RS12090 and S9K_RS19000

51. 1-hexadec-7-enoyl-sn-glycerol 3-phosphate O-acyltransferase (n-C16:1), EC 2.3.1.51
   1-hexadec-9-enoyl-sn-glycerol 3-phosphate + cis-hexadec-9-enoyl-[acyl-carrier protein] (n-C16:1) → acyl carrier protein + 1,2-dihexadec-9-enoyl-sn-glycerol 3-phosphate  (cytosol)
   Genes: S9K_RS16665

52. CDP-diacylglycerol synthetase (n-C16:1), EC 2.7.7.41
   CTP + proton + 1,2-dihexadec-9-enoyl-sn-glycerol 3-phosphate → CDP-1,2-dihexadec-9-enoylglycerol + Diphosphate  (cytosol)
   Genes: S9K_RS15910

53. Phosphatidylglycerol synthase (n-C16:1), EC 2.7.8.5
   CDP-1,2-dihexadec-9-enoylglycerol + Glycerol 3-phosphate → CMP + proton + Phosphatidylglycerophosphate (dihexadec-9-enoyl, n-C16:1)  (cytosol)
   Genes: S9K_RS19160

54. Lysophospholipase L1 (2-acylglycerophosphotidate, n-C16:1), EC 3.1.1.5
   1-hexadec-9-enoyl-sn-glycerol 3-phosphate + Water → Glycerol 3-phosphate + proton + Hexadecenoate (n-C16:1)  (cytosol)
   Genes: S9K_RS04780

55. glycerol-3-phosphate acyltransferase (C18:0), EC 2.3.1.15
   Glycerol 3-phosphate + Octadecanoyl-ACP (n-C18:0ACP) → 1-octadecanoyl-sn-glycerol 3-phosphate + acyl carrier protein  (cytosol)
   Genes: S9K_RS19000 and S9K_RS12090

56. 1-octadecanoyl-sn-glycerol 3-phosphate O-acyltransferase (n-C18:0), EC 2.3.1.51
   1-octadecanoyl-sn-glycerol 3-phosphate + Octadecanoyl-ACP (n-C18:0ACP) → acyl carrier protein + 1,2-dioctadecanoyl-sn-glycerol 3-phosphate  (cytosol)
   Genes: S9K_RS16665

57. Phosphatidate phosphatase (n-C18:0), EC 3.1.3.4
   Water + 1,2-dioctadecanoyl-sn-glycerol 3-phosphate → 1,2-Diacyl-sn-glycerol (dioctadecanoyl, n-C18:0) + hydrogenphosphate  (cytosol)

58. diacylglycerol kinase (n-C18:0), EC 2.7.1.107
   1,2-Diacyl-sn-glycerol (dioctadecanoyl, n-C18:0) + ATP → ADP + proton + 1,2-dioctadecanoyl-sn-glycerol 3-phosphate  (cytosol)
   Genes: S9K_RS15515

59. Lysophospholipase L1 (2-acylglycerophosphotidate, n-C18:0), EC 3.1.1.5
   1-octadecanoyl-sn-glycerol 3-phosphate + Water → Glycerol 3-phosphate + proton + octadecanoate (n-C18:0)  (cytosol)
   Genes: S9K_RS04780

60. glycerol-3-phosphate acyltransferase (C18:1), EC 2.3.1.15
   Glycerol 3-phosphate + cis-octadec-11-enoyl-[acyl-carrier protein] (n-C18:1) → 1-octadec-11-enoyl-sn-glycerol 3-phosphate + acyl carrier protein  (cytosol)
   Genes: S9K_RS19000 and S9K_RS12090

61. 1-octadec-7-enoyl-sn-glycerol 3-phosphate O-acyltransferase (n-C18:1), EC 2.3.1.51
   1-octadec-11-enoyl-sn-glycerol 3-phosphate + cis-octadec-11-enoyl-[acyl-carrier protein] (n-C18:1) → acyl carrier protein + 1,2-dioctadec-11-enoyl-sn-glycerol 3-phosphate  (cytosol)
   Genes: S9K_RS16665

62. CDP-diacylglycerol synthetase (n-C18:1), EC 2.7.7.41
   CTP + proton + 1,2-dioctadec-11-enoyl-sn-glycerol 3-phosphate → CDP-1,2-dioctadec-11-enoylglycerol + Diphosphate  (cytosol)
   Genes: S9K_RS15910

63. Phosphatidylglycerol synthase (n-C18:1), EC 2.7.8.5
   CDP-1,2-dioctadec-11-enoylglycerol + Glycerol 3-phosphate → CMP + proton + Phosphatidylglycerophosphate (dioctadec-11-enoyl, n-C18:1)  (cytosol)
   Genes: S9K_RS19160

64. Lysophospholipase L1 (2-acylglycerophosphotidate, n-C18:1), EC 3.1.1.5
   1-octadec-11-enoyl-sn-glycerol 3-phosphate + Water → Glycerol 3-phosphate + proton + octadecenoate (n-C18:1)  (cytosol)
   Genes: S9K_RS04780

65. anteisopentadecanoyl-glycerol-3-phosphate O-acyltransferase, EC 2.3.1.15
   fa4coa,Anteiso-C15:0 CoA Anteisopentadecanoyl-CoA + Glycerol 3-phosphate + proton → 1-anteisopentadecanoyl-sn-glycerol 3-phosphate (12-methyl-tetradecanoyl, anteiso-C15) + Coenzyme A  (cytosol)
   Genes: S9K_RS19000 and S9K_RS12090

66. anteisopentadecanoyl-1-acylglycerol-3-phosphate O-acyltransferase, EC 2.3.1.51
   1-anteisopentadecanoyl-sn-glycerol 3-phosphate (12-methyl-tetradecanoyl, anteiso-C15) + fa4coa,Anteiso-C15:0 CoA Anteisopentadecanoyl-CoA → Coenzyme A + proton + 1,2-dianteisopentadecanoyl-sn-glycerol 3-phosphate (12-methyl-tetradecanoyl, anteiso-C15)  (cytosol)
   Genes: S9K_RS16665

67. anteisopentadecanoyl-phosphatidate cytidylyltransferase, EC 2.7.7.41
   CTP + proton + 1,2-dianteisopentadecanoyl-sn-glycerol 3-phosphate (12-methyl-tetradecanoyl, anteiso-C15) → CDP-1,2-dianteisopentadecanoylglycerol (12-methyl-tetradecanoyl, anteiso-C15) + Diphosphate  (cytosol)
   Genes: S9K_RS15910

68. anteisopentadecanoyl-CDPdiacylglycerolsn-glycerol-3-phosphate 3-phosphatidyltransferase, EC 2.7.8.5
   CDP-1,2-dianteisopentadecanoylglycerol (12-methyl-tetradecanoyl, anteiso-C15) + Glycerol 3-phosphate → CMP + proton + Phosphatidylglycerophosphate (12-methyl-tetradecanoyl, anteiso-C15)  (cytosol)
   Genes: S9K_RS19160

69. anteisoheptadecanoyl-glycerol-3-phosphate O-acyltransferase, EC 2.3.1.15
   fa12coa,Anteiso-C17:0 CoA Anteisoheptadecanoyl-CoA + Glycerol 3-phosphate → 1-anteisoheptadecanoyl-sn-glycerol 3-phosphate (14-methyl-hexadecanoyl, anteiso-C17) + Coenzyme A  (cytosol)
   Genes: S9K_RS12090 and S9K_RS19000

70. anteisoheptadecanoyl-1-acylglycerol-3-phosphate O-acyltransferase, EC 2.3.1.51
   1-anteisoheptadecanoyl-sn-glycerol 3-phosphate (14-methyl-hexadecanoyl, anteiso-C17) + fa12coa,Anteiso-C17:0 CoA Anteisoheptadecanoyl-CoA → Coenzyme A + 1,2-dianteisoheptadecanoyl-sn-glycerol 3-phosphate (14-methyl-hexadecanoyl, anteiso-C17)  (cytosol)
   Genes: S9K_RS16665

71. anteisoheptadecanoyl-phosphatidate cytidylyltransferase, EC 2.7.7.41
   CTP + proton + 1,2-dianteisoheptadecanoyl-sn-glycerol 3-phosphate (14-methyl-hexadecanoyl, anteiso-C17) → CDP-1,2-dianteisoheptadecanoylglycerol (14-methyl-hexadecanoyl, anteiso-C17) + Diphosphate  (cytosol)
   Genes: S9K_RS15910

72. anteisoheptadecanoyl-CDPdiacylglycerolsn-glycerol-3-phosphate 3-phosphatidyltransferase, EC 2.7.8.5
   CDP-1,2-dianteisoheptadecanoylglycerol (14-methyl-hexadecanoyl, anteiso-C17) + Glycerol 3-phosphate → CMP + proton + Phosphatidylglycerophosphate (14-methyl-hexadecanoyl, anteiso-C17)  (cytosol)
   Genes: S9K_RS19160

73. anteisoheptadecanoyl-Phosphatidylglycerophosphate phosphohydrolase, EC 3.1.3.27
   Water + Phosphatidylglycerophosphate (14-methyl-hexadecanoyl, anteiso-C17) → Phosphatidylglycerol (14-methyl-hexadecanoyl, anteiso-C17) + hydrogenphosphate  (cytosol)

74. anteisoheptadecanoyl-CDPdiacylglycerol-serine O-phosphatidyltransferase, EC 2.7.8.8
   CDP-1,2-dianteisoheptadecanoylglycerol (14-methyl-hexadecanoyl, anteiso-C17) + L-serine → CMP + proton + Phosphatidylserine (14-methyl-hexadecanoyl, anteiso-C17)  (cytosol)

75. anteisoheptadecanoyl-phosphatidylserine decarboxylase, EC 4.1.1.65
   proton + Phosphatidylserine (14-methyl-hexadecanoyl, anteiso-C17) → Carbon dioxide + Phosphatidylethanolamine (14-methyl-hexadecanoyl, anteiso-C17)  (cytosol)

76. anteisoheptadecanoyl-phosphatidic acid phosphatase, EC 3.1.3.4
   Water + 1,2-dianteisoheptadecanoyl-sn-glycerol 3-phosphate (14-methyl-hexadecanoyl, anteiso-C17) → 1,2-Dianteisoheptadecanoyl-sn-glycerol + hydrogenphosphate  (cytosol)

77. anteisoheptadecanoyl-UDP-glucosyltransferase (monoglucosyl)
   1,2-Dianteisoheptadecanoyl-sn-glycerol + UDPglucose ⇌ proton + Monoglucosyl-1,2 dianteisoheptadecanoylglycerol + UDP  (cytosol)

78. anteisoheptadecanoyl-UDP-glucosyltransferase (diglucosyl)
   Monoglucosyl-1,2 dianteisoheptadecanoylglycerol + UDPglucose ⇌ Diglucosyl-1,2 dianteisoheptadecanoylglycerol + proton + UDP  (cytosol)

79. anteisoheptadecanoyl-Diacylglycerol kinase, EC 2.7.1.107
   1,2-Dianteisoheptadecanoyl-sn-glycerol + ATP → ADP + proton + 1,2-dianteisoheptadecanoyl-sn-glycerol 3-phosphate (14-methyl-hexadecanoyl, anteiso-C17)  (cytosol)
   Genes: S9K_RS15515

80. isotetradecanoyl-glycerol-3-phosphate O-acyltransferase, EC 2.3.1.15
   Glycerol 3-phosphate + proton + fa1coa,Iso-C14:0 CoA Isotetradecanoyl-CoA → 1-isotetradecanoyl-sn-glycerol 3-phosphate (12-methyl-tridecanoyl, iso-C14) + Coenzyme A  (cytosol)
   Genes: S9K_RS12090 and S9K_RS19000

81. isotetradecanoyl-1-acylglycerol-3-phosphate O-acyltransferase, EC 2.3.1.51
   1-isotetradecanoyl-sn-glycerol 3-phosphate (12-methyl-tridecanoyl, iso-C14) + fa1coa,Iso-C14:0 CoA Isotetradecanoyl-CoA → Coenzyme A + proton + 1,2-diisotetradecanoyl-sn-glycerol 3-phosphate (12-methyl-tridecanoyl, iso-C14)  (cytosol)
   Genes: S9K_RS16665

82. isotetradecanoyl-phosphatidate cytidylyltransferase, EC 2.7.7.41
   CTP + proton + 1,2-diisotetradecanoyl-sn-glycerol 3-phosphate (12-methyl-tridecanoyl, iso-C14) → CDP-1,2-diisotetradecanoylglycerol (12-methyl-tridecanoyl, iso-C14) + Diphosphate  (cytosol)
   Genes: S9K_RS15910

83. isotetradecanoyl-CDPdiacylglycerolsn-glycerol-3-phosphate 3-phosphatidyltransferase, EC 2.7.8.5
   CDP-1,2-diisotetradecanoylglycerol (12-methyl-tridecanoyl, iso-C14) + Glycerol 3-phosphate → CMP + proton + Phosphatidylglycerophosphate (12-methyltridecanoyl, iso-C14)  (cytosol)
   Genes: S9K_RS19160

84. isopentadecanoyl-glycerol-3-phosphate O-acyltransferase, EC 2.3.1.15
   Glycerol 3-phosphate + proton + fa3coa,Iso-C15:0 CoA Isopentadecanoyl-CoA → 1-isopentadecanoyl-sn-glycerol 3-phosphate (13-methyl-tetradecanoyl, iso-C15) + Coenzyme A  (cytosol)
   Genes: S9K_RS12090 and S9K_RS19000

85. isopentadecanoyl-1-acylglycerol-3-phosphate O-acyltransferase, EC 2.3.1.51
   1-isopentadecanoyl-sn-glycerol 3-phosphate (13-methyl-tetradecanoyl, iso-C15) + fa3coa,Iso-C15:0 CoA Isopentadecanoyl-CoA → Coenzyme A + proton + 1,2-diisopentadecanoyl-sn-glycerol 3-phosphate (13-methyl-tetradecanoyl, iso-C15)  (cytosol)
   Genes: S9K_RS16665

86. isopentadecanoyl-phosphatidate cytidylyltransferase, EC 2.7.7.41
   CTP + proton + 1,2-diisopentadecanoyl-sn-glycerol 3-phosphate (13-methyl-tetradecanoyl, iso-C15) → CDP-1,2-diisopentadecanoylglycerol (13-methyl-tetradecanoyl, iso-C15) + Diphosphate  (cytosol)
   Genes: S9K_RS15910

87. isopentadecanoyl-CDPdiacylglycerolsn-glycerol-3-phosphate 3-phosphatidyltransferase, EC 2.7.8.5
   CDP-1,2-diisopentadecanoylglycerol (13-methyl-tetradecanoyl, iso-C15) + Glycerol 3-phosphate → CMP + proton + Phosphatidylglycerophosphate (13-methyltetradecanoyl, iso-C15)  (cytosol)
   Genes: S9K_RS19160

88. isohexadecanoyl-glycerol-3-phosphate O-acyltransferase, EC 2.3.1.15
   Glycerol 3-phosphate + proton + fa6coa,Iso-C16:0 CoA Isohexadecanoyl-CoA → 1-isohexadecanoyl-sn-glycerol 3-phosphate (14-methyl-pentadecanoyl, iso-C16) + Coenzyme A  (cytosol)
   Genes: S9K_RS19000 and S9K_RS12090

89. isohexadecanoyl-1-acylglycerol-3-phosphate O-acyltransferase, EC 2.3.1.51
   1-isohexadecanoyl-sn-glycerol 3-phosphate (14-methyl-pentadecanoyl, iso-C16) + fa6coa,Iso-C16:0 CoA Isohexadecanoyl-CoA → Coenzyme A + proton + 1,2-diisohexadecanoyl-sn-glycerol 3-phosphate (14-methyl-pentadecanoyl, iso-C16)  (cytosol)
   Genes: S9K_RS16665

90. isohexadecanoyl-phosphatidate cytidylyltransferase, EC 2.7.7.41
   CTP + proton + 1,2-diisohexadecanoyl-sn-glycerol 3-phosphate (14-methyl-pentadecanoyl, iso-C16) → CDP-1,2-diisohexadecanoylglycerol (14-methyl-pentadecanoyl, iso-C16) + Diphosphate  (cytosol)
   Genes: S9K_RS15910

91. isohexadecanoyl-CDPdiacylglycerolsn-glycerol-3-phosphate 3-phosphatidyltransferase, EC 2.7.8.5
   CDP-1,2-diisohexadecanoylglycerol (14-methyl-pentadecanoyl, iso-C16) + Glycerol 3-phosphate → CMP + proton + Phosphatidylglycerophosphate (14-methylpentadecanoyl, iso-C16)  (cytosol)
   Genes: S9K_RS19160

92. isoheptadecanoyl-glycerol-3-phosphate O-acyltransferase, EC 2.3.1.15
   Glycerol 3-phosphate + fa11coa, Iso-C17:0 CoA Isoheptadecanoyl-CoA → 1-isoheptadecanoyl-sn-glycerol 3-phosphate (15-methyl-hexadecanoyl, iso-C17) + Coenzyme A  (cytosol)
   Genes: S9K_RS19000 and S9K_RS12090

93. isoheptadecanoyl-1-acylglycerol-3-phosphate O-acyltransferase, EC 2.3.1.51
   1-isoheptadecanoyl-sn-glycerol 3-phosphate (15-methyl-hexadecanoyl, iso-C17) + fa11coa, Iso-C17:0 CoA Isoheptadecanoyl-CoA → Coenzyme A + 1,2-diisoheptadecanoyl-sn-glycerol 3-phosphate (15-methyl-hexadecanoyl, iso-C17)  (cytosol)
   Genes: S9K_RS16665

94. isoheptadecanoyl-phosphatidate cytidylyltransferase, EC 2.7.7.41
   CTP + proton + 1,2-diisoheptadecanoyl-sn-glycerol 3-phosphate (15-methyl-hexadecanoyl, iso-C17) → CDP-1,2-diisoheptadecanoylglycerol (15-methyl-hexadecanoyl, iso-C17) + Diphosphate  (cytosol)
   Genes: S9K_RS15910

95. isoheptadecanoyl-CDPdiacylglycerolsn-glycerol-3-phosphate 3-phosphatidyltransferase, EC 2.7.8.5
   CDP-1,2-diisoheptadecanoylglycerol (15-methyl-hexadecanoyl, iso-C17) + Glycerol 3-phosphate → CMP + proton + Phosphatidylglycerophosphate (15-methyl-hexadecanoyl, iso-C17)  (cytosol)
   Genes: S9K_RS19160

96. isoheptadecanoyl-Phosphatidylglycerophosphate phosphohydrolase, EC 3.1.3.27
   Water + Phosphatidylglycerophosphate (15-methyl-hexadecanoyl, iso-C17) → Phosphatidylglycerol (15-methyl-hexadecanoyl, iso-C17) + hydrogenphosphate  (cytosol)

97. isoheptadecanoyl-CDPdiacylglycerol-serine O-phosphatidyltransferase, EC 2.7.8.8
   CDP-1,2-diisoheptadecanoylglycerol (15-methyl-hexadecanoyl, iso-C17) + L-serine → CMP + proton + Phosphatidylserine (15-methyl-hexadecanoyl, iso-C17)  (cytosol)

98. isoheptadecanoyl-phosphatidylserine decarboxylase, EC 4.1.1.65
   proton + Phosphatidylserine (15-methyl-hexadecanoyl, iso-C17) → Carbon dioxide + Phosphatidylethanolamine (15-methyl-hexadecanoyl, iso-C17)  (cytosol)

99. isoheptadecanoyl-phosphatidic acid phosphatase, EC 3.1.3.4
   Water + 1,2-diisoheptadecanoyl-sn-glycerol 3-phosphate (15-methyl-hexadecanoyl, iso-C17) → 1,2-Diisoheptadecanoyl-sn-glycerol + hydrogenphosphate  (cytosol)

100. isoheptadecanoyl-Diacylglycerol kinase, EC 2.7.1.107
   1,2-Diisoheptadecanoyl-sn-glycerol + ATP → ADP + proton + 1,2-diisoheptadecanoyl-sn-glycerol 3-phosphate (15-methyl-hexadecanoyl, iso-C17)  (cytosol)
   Genes: S9K_RS15515

101. glycerol-3-phosphate cytidylyltransferase, EC 2.7.7.39
   CTP + Glycerol 3-phosphate + proton → CDPglycerol + Diphosphate  (cytosol)
   Genes: S9K_RS09845

102. Glycerol-3-Phosphate Dehydrogenase (NAD), EC 1.1.1.94
   Glycerol 3-phosphate + Nicotinamide adenine dinucleotide ⇌ Dihydroxyacetone phosphate + proton + Nicotinamide adenine dinucleotide - reduced  (cytosol)
   Genes: S9K_RS12590

103. Alkaline Phosphatase, EC 3.1.3.1
   Dihydroxyacetone phosphate + Water → glycerone + hydrogenphosphate  (cytosol)
   Genes: S9K_RS18330

104. glycerol-3-phosphate dehydrogenase (NADP), EC 1.1.1.94
   Glycerol 3-phosphate + Nicotinamide adenine dinucleotide phosphate → Dihydroxyacetone phosphate + proton + Nicotinamide adenine dinucleotide phosphate - reduced  (cytosol)
   Genes: S9K_RS12590

105. glycerol 3 phosphate oxidase, EC 1.1.3.21
   Glycerol 3-phosphate + O2 → Dihydroxyacetone phosphate + Hydrogen peroxide  (cytosol)
   Genes: S9K_RS13435

106. Phosphatidylserine syntase (n-C18:0), EC 2.7.8.8
   CDP-1,2-dioctadecanoylglycerol + L-serine → CMP + proton + phosphatidylserine (dioctadecanoyl, n-C18:0)  (cytosol)

107. Phosphatidylserine decarboxylase (n-C18:0), EC 4.1.1.65
   proton + phosphatidylserine (dioctadecanoyl, n-C18:0) → Carbon dioxide + phosphatidylethanolamine (dioctadecanoyl, n-C18:0)  (cytosol)

108. diacylglycerol kinase (n-C12:0), EC 2.7.1.107
   1,2-Diacyl-sn-glycerol (didodecanoyl, n-C12:0) + ATP → ADP + proton + 1,2-didodecanoyl-sn-glycerol 3-phosphate  (cytosol)
   Genes: S9K_RS15515

109. diacylglycerol kinase (n-C14:0), EC 2.7.1.107
   1,2-Diacyl-sn-glycerol (ditetradecanoyl, n-C14:0) + ATP → ADP + proton + 1,2-ditetradecanoyl-sn-glycerol 3-phosphate  (cytosol)
   Genes: S9K_RS15515

110. diacylglycerol kinase (n-C14:1), EC 2.7.1.107
   1,2-Diacyl-sn-glycerol (ditetradec-7-enoyl, n-C14:1) + ATP → ADP + proton + 1,2-ditetradec-7-enoyl-sn-glycerol 3-phosphate  (cytosol)
   Genes: S9K_RS15515

111. diacylglycerol kinase (n-C16:0), EC 2.7.1.107
   1,2-Diacyl-sn-glycerol (dihexadecanoyl, n-C16:0) + ATP → ADP + proton + 1,2-dihexadecanoyl-sn-glycerol 3-phosphate  (cytosol)
   Genes: S9K_RS15515

112. diacylglycerol kinase (n-C16:1), EC 2.7.1.107
   1,2-Diacyl-sn-glycerol (dihexadec-9-enoyl, n-C16:1) + ATP → ADP + proton + 1,2-dihexadec-9-enoyl-sn-glycerol 3-phosphate  (cytosol)
   Genes: S9K_RS15515

113. diacylglycerol kinase (n-C18:1), EC 2.7.1.107
   1,2-Diacyl-sn-glycerol (dioctadec-11-enoyl, n-C18:1) + ATP → ADP + proton + 1,2-dioctadec-11-enoyl-sn-glycerol 3-phosphate  (cytosol)
   Genes: S9K_RS15515

114. Glycerophosphodiester Phosphodiesterase (Glycerophosphocholine), EC 3.1.4.2, 3.1.4.46
   sn-Glycero-3-phosphocholine + Water → Choline + Glycerol 3-phosphate + proton  (cytosol)
   Genes: S9K_RS13325 or S9K_RS14595 or S9K_RS07875

115. anteisopentadecanoyl-Diacylglycerol kinase, EC 2.7.1.107
   1,2-Dianteisopentadecanoyl-sn-glycerol + ATP → ADP + proton + 1,2-dianteisopentadecanoyl-sn-glycerol 3-phosphate (12-methyl-tetradecanoyl, anteiso-C15)  (cytosol)
   Genes: S9K_RS15515

116. isohexadecanoyl-Diacylglycerol kinase, EC 2.7.1.107
   1,2-Diisohexadecanoyl-sn-glycerol + ATP → ADP + proton + 1,2-diisohexadecanoyl-sn-glycerol 3-phosphate (14-methyl-pentadecanoyl, iso-C16)  (cytosol)
   Genes: S9K_RS15515

117. isopentadecanoyl-Diacylglycerol kinase, EC 2.7.1.107
   1,2-Diisopentadecanoyl-sn-glycerol + ATP → ADP + proton + 1,2-diisopentadecanoyl-sn-glycerol 3-phosphate (13-methyl-tetradecanoyl, iso-C15)  (cytosol)
   Genes: S9K_RS15515

118. isotetradecanoyl-Diacylglycerol kinase, EC 2.7.1.107
   1,2-Diisotetradecanoyl-sn-glycerol + ATP → ADP + proton + 1,2-diisotetradecanoyl-sn-glycerol 3-phosphate (12-methyl-tridecanoyl, iso-C14)  (cytosol)
   Genes: S9K_RS15515

119. Lysophospholipase L1 (2-acylglycerophosphoethanolamine, n-C12:0), EC 3.1.1.5
   1-Acyl-sn-glycero-3-phosphoethanolamine (n-C12:0) + Water → laurate + sn-Glycero-3-phosphoethanolamine + proton  (cytosol)
   Genes: S9K_RS04780

120. Glycerophosphodiester phosphodiesterase (Glycerophosphoethanolamine), EC 3.1.4.46
   sn-Glycero-3-phosphoethanolamine + Water → Ethanolamine + Glycerol 3-phosphate + proton  (cytosol)
   Genes: S9K_RS07875 or S9K_RS14595 or S9K_RS13325

121. Lysophospholipase L1 (2-acylglycerophosphoethanolamine, n-C14:0), EC 3.1.1.5
   1-Acyl-sn-glycero-3-phosphoethanolamine (n-C14:0) + Water → sn-Glycero-3-phosphoethanolamine + proton + tetradecanoate (n-C14:0)  (cytosol)
   Genes: S9K_RS04780

122. Lysophospholipase L1 (2-acylglycerophosphoethanolamine, n-C14:1), EC 3.1.1.5
   1-Acyl-sn-glycero-3-phosphoethanolamine (n-C14:1) + Water → sn-Glycero-3-phosphoethanolamine + proton + tetradecenoate (n-C14:1)  (cytosol)
   Genes: S9K_RS04780

123. Lysophospholipase L1 (2-acylglycerophosphoethanolamine, n-C16:0), EC 3.1.1.5
   1-Acyl-sn-glycero-3-phosphoethanolamine (n-C16:0) + Water → sn-Glycero-3-phosphoethanolamine + proton + Hexadecanoate (n-C16:0)  (cytosol)
   Genes: S9K_RS04780

124. Lysophospholipase L1 (2-acylglycerophosphoethanolamine, n-C16:1), EC 3.1.1.5
   1-Acyl-sn-glycero-3-phosphoethanolamine (n-C16:1) + Water → sn-Glycero-3-phosphoethanolamine + proton + Hexadecenoate (n-C16:1)  (cytosol)
   Genes: S9K_RS04780

125. Lysophospholipase L1 (2-acylglycerophosphoethanolamine, n-C18:0), EC 3.1.1.5
   1-Acyl-sn-glycero-3-phosphoethanolamine (n-C18:0) + Water → sn-Glycero-3-phosphoethanolamine + proton + octadecanoate (n-C18:0)  (cytosol)
   Genes: S9K_RS04780

126. Lysophospholipase L1 (2-acylglycerophosphoethanolamine, n-C18:1), EC 3.1.1.5
   1-Acyl-sn-glycero-3-phosphoethanolamine (n-C18:1) + Water → sn-Glycero-3-phosphoethanolamine + proton + octadecenoate (n-C18:1)  (cytosol)
   Genes: S9K_RS04780

127. Lysophospholipase L1 (2-acylglycerophosphoglycerol, n-C12:0), EC 3.1.1.5
   1-Acyl-sn-glycero-3-phosphoglycerol (n-C12:0) + Water → laurate + Glycerophosphoglycerol + proton  (cytosol)
   Genes: S9K_RS04780

128. Glycerophosphodiester phosphodiesterase (Glycerophosphoglycerol), EC 3.1.4.46
   Glycerophosphoglycerol + Water → Glycerol 3-phosphate + Glycerol + proton  (cytosol)
   Genes: S9K_RS07875 or S9K_RS14595 or S9K_RS13325

129. Lysophospholipase L1 (2-acylglycerophosphoglycerol, n-C14:0), EC 3.1.1.5
   1-Acyl-sn-glycero-3-phosphoglycerol (n-C14:0) + Water → Glycerophosphoglycerol + proton + tetradecanoate (n-C14:0)  (cytosol)
   Genes: S9K_RS04780

130. Lysophospholipase L1 (2-acylglycerophosphoglycerol, n-C14:1), EC 3.1.1.5
   1-Acyl-sn-glycero-3-phosphoglycerol (n-C14:1) + Water → Glycerophosphoglycerol + proton + tetradecenoate (n-C14:1)  (cytosol)
   Genes: S9K_RS04780

131. Lysophospholipase L1 (2-acylglycerophosphoglycerol, n-C16:0), EC 3.1.1.5
   1-Acyl-sn-glycero-3-phosphoglycerol (n-C16:0) + Water → Glycerophosphoglycerol + proton + Hexadecanoate (n-C16:0)  (cytosol)
   Genes: S9K_RS04780

132. Lysophospholipase L1 (2-acylglycerophosphoglycerol, n-C16:1), EC 3.1.1.5
   1-Acyl-sn-glycero-3-phosphoglycerol (n-C16:1) + Water → Glycerophosphoglycerol + proton + Hexadecenoate (n-C16:1)  (cytosol)
   Genes: S9K_RS04780

133. Lysophospholipase L1 (2-acylglycerophosphoglycerol, n-C18:0), EC 3.1.1.5
   1-Acyl-sn-glycero-3-phosphoglycerol (n-C18:0) + Water → Glycerophosphoglycerol + proton + octadecanoate (n-C18:0)  (cytosol)
   Genes: S9K_RS04780

134. Lysophospholipase L1 (2-acylglycerophosphoglycerol, n-C18:1), EC 3.1.1.5
   1-Acyl-sn-glycero-3-phosphoglycerol (n-C18:1) + Water → Glycerophosphoglycerol + proton + octadecenoate (n-C18:1)  (cytosol)
   Genes: S9K_RS04780

135. Lysophospholipase L2 (2-acylglycerophosphotidate, n-C12:0), EC 3.1.1.5
   2-dodecanoyl-sn-glycerol 3-phosphate + Water → laurate + Glycerol 3-phosphate + 2 proton  (cytosol)
   Genes: S9K_RS04780

136. Lysophospholipase L2 (2-acylglycerophosphotidate, n-C14:0), EC 3.1.1.5
   2-tetradecanoyl-sn-glycerol 3-phosphate + Water → Glycerol 3-phosphate + 2 proton + tetradecanoate (n-C14:0)  (cytosol)
   Genes: S9K_RS04780

137. Lysophospholipase L2 (2-acylglycerophosphotidate, n-C14:1), EC 3.1.1.5
   2-tetradec-7-enoyl-sn-glycerol 3-phosphate + Water → Glycerol 3-phosphate + 2 proton + tetradecenoate (n-C14:1)  (cytosol)
   Genes: S9K_RS04780

138. Lysophospholipase L2 (2-acylglycerophosphotidate, n-C16:0), EC 3.1.1.5
   2-hexadecanoyl-sn-glycerol 3-phosphate + Water → Glycerol 3-phosphate + 2 proton + Hexadecanoate (n-C16:0)  (cytosol)
   Genes: S9K_RS04780

139. Lysophospholipase L2 (2-acylglycerophosphotidate, n-C16:1), EC 3.1.1.5
   2-hexadec-9-enoyl-sn-glycerol 3-phosphate + Water → Glycerol 3-phosphate + 2 proton + Hexadecenoate (n-C16:1)  (cytosol)
   Genes: S9K_RS04780

140. Lysophospholipase L2 (2-acylglycerophosphotidate, n-C18:0), EC 3.1.1.5
   2-octadecanoyl-sn-glycerol 3-phosphate + Water → Glycerol 3-phosphate + 2 proton + octadecanoate (n-C18:0)  (cytosol)
   Genes: S9K_RS04780

141. Lysophospholipase L2 (2-acylglycerophosphotidate, n-C18:1), EC 3.1.1.5
   2-octadec-11-enoyl-sn-glycerol 3-phosphate + Water → Glycerol 3-phosphate + 2 proton + octadecenoate (n-C18:1)  (cytosol)
   Genes: S9K_RS04780

142. Lysophospholipase L2 (2-acylglycerophosphoethanolamine, n-C12:0), EC 3.1.1.5
   2-Acyl-sn-glycero-3-phosphoethanolamine (n-C12:0) + Water → laurate + sn-Glycero-3-phosphoethanolamine + proton  (cytosol)
   Genes: S9K_RS04780

143. Lysophospholipase L2 (2-acylglycerophosphoethanolamine, n-C14:0), EC 3.1.1.5
   2-Acyl-sn-glycero-3-phosphoethanolamine (n-C14:0) + Water → sn-Glycero-3-phosphoethanolamine + proton + tetradecanoate (n-C14:0)  (cytosol)
   Genes: S9K_RS04780

144. Lysophospholipase L2 (2-acylglycerophosphoethanolamine, n-C14:1), EC 3.1.1.5
   2-Acyl-sn-glycero-3-phosphoethanolamine (n-C14:1) + Water → sn-Glycero-3-phosphoethanolamine + proton + tetradecenoate (n-C14:1)  (cytosol)
   Genes: S9K_RS04780

145. Lysophospholipase L2 (2-acylglycerophosphoethanolamine, n-C16:0), EC 3.1.1.5
   2-Acyl-sn-glycero-3-phosphoethanolamine (n-C16:0) + Water → sn-Glycero-3-phosphoethanolamine + proton + Hexadecanoate (n-C16:0)  (cytosol)
   Genes: S9K_RS04780

146. Lysophospholipase L2 (2-acylglycerophosphoethanolamine, n-C16:1), EC 3.1.1.5
   2-Acyl-sn-glycero-3-phosphoethanolamine (n-C16:1) + Water → sn-Glycero-3-phosphoethanolamine + proton + Hexadecenoate (n-C16:1)  (cytosol)
   Genes: S9K_RS04780

147. Lysophospholipase L2 (2-acylglycerophosphoethanolamine, n-C18:0), EC 3.1.1.5
   2-Acyl-sn-glycero-3-phosphoethanolamine (n-C18:0) + Water → sn-Glycero-3-phosphoethanolamine + proton + octadecanoate (n-C18:0)  (cytosol)
   Genes: S9K_RS04780

148. Lysophospholipase L2 (2-acylglycerophosphoethanolamine, n-C18:1), EC 3.1.1.5
   2-Acyl-sn-glycero-3-phosphoethanolamine (n-C18:1) + Water → sn-Glycero-3-phosphoethanolamine + proton + octadecenoate (n-C18:1)  (cytosol)
   Genes: S9K_RS04780

149. Lysophospholipase L2 (2-acylglycerophosphoglycerol, n-C12:0), EC 3.1.1.5
   2-Acyl-sn-glycero-3-phosphoglycerol (n-C12:0) + Water → laurate + Glycerophosphoglycerol + proton  (cytosol)
   Genes: S9K_RS04780

150. Lysophospholipase L2 (2-acylglycerophosphoglycerol, n-C14:0), EC 3.1.1.5
   2-Acyl-sn-glycero-3-phosphoglycerol (n-C14:0) + Water → Glycerophosphoglycerol + proton + tetradecanoate (n-C14:0)  (cytosol)
   Genes: S9K_RS04780

151. Lysophospholipase L2 (2-acylglycerophosphoglycerol, n-C14:1), EC 3.1.1.5
   2-Acyl-sn-glycero-3-phosphoglycerol (n-C14:1) + Water → Glycerophosphoglycerol + proton + tetradecenoate (n-C14:1)  (cytosol)
   Genes: S9K_RS04780

152. Lysophospholipase L2 (2-acylglycerophosphoglycerol, n-C16:0), EC 3.1.1.5
   2-Acyl-sn-glycero-3-phosphoglycerol (n-C16:0) + Water → Glycerophosphoglycerol + proton + Hexadecanoate (n-C16:0)  (cytosol)
   Genes: S9K_RS04780

153. Lysophospholipase L2 (2-acylglycerophosphoglycerol, n-C16:1), EC 3.1.1.5
   2-Acyl-sn-glycero-3-phosphoglycerol (n-C16:1) + Water → Glycerophosphoglycerol + proton + Hexadecenoate (n-C16:1)  (cytosol)
   Genes: S9K_RS04780

154. Lysophospholipase L2 (2-acylglycerophosphoglycerol, n-C18:0), EC 3.1.1.5
   2-Acyl-sn-glycero-3-phosphoglycerol (n-C18:0) + Water → Glycerophosphoglycerol + proton + octadecanoate (n-C18:0)  (cytosol)
   Genes: S9K_RS04780

155. Lysophospholipase L2 (2-acylglycerophosphoglycerol, n-C18:1), EC 3.1.1.5
   2-Acyl-sn-glycero-3-phosphoglycerol (n-C18:1) + Water → Glycerophosphoglycerol + proton + octadecenoate (n-C18:1)  (cytosol)
   Genes: S9K_RS04780

Genes: S9K_RS17565, S9K_RS16665, S9K_RS18330, S9K_RS07170, S9K_RS11935, S9K_RS15515, S9K_RS15910, S9K_RS19000, S9K_RS12090, S9K_RS09845, S9K_RS12590, S9K_RS13435, S9K_RS08405, S9K_RS10740, S9K_RS19135, S9K_RS13440, S9K_RS13325, S9K_RS14595, S9K_RS07875, S9K_RS04780, S9K_RS19160

Subsystem: Glycerophospholipid metabolism